Phosphatidylcholine Biosynthesis PC(22:4(7Z,10Z,13Z,16Z)/18:3(9Z,12Z,15Z)) (SMP0014892, PW015763)

Organism: Homo sapiens
Category: Metabolite Pathway / Metabolic

Reactions:
1. PS(22:4(7Z,10Z,13Z,16Z)/18:3(9Z,12Z,15Z)) => Carbon dioxide + PE(22:4(7Z,10Z,13Z,16Z)/18:3(9Z,12Z,15Z)); catalyst: Phosphatidylserine decarboxylase proenzyme (PISD)
2. S-Adenosylmethionine + PE(22:4(7Z,10Z,13Z,16Z)/18:3(9Z,12Z,15Z)) => S-Adenosylhomocysteine + PE-NMe(22:4(7Z,10Z,13Z,16Z)/18:3(9Z,12Z,15Z)); catalyst: Phosphatidylethanolamine N-methyltransferase (PEMT)
3. PE-NMe(22:4(7Z,10Z,13Z,16Z)/18:3(9Z,12Z,15Z)) + S-Adenosylmethionine => S-Adenosylhomocysteine + PE-NMe2(22:4(7Z,10Z,13Z,16Z)/18:3(9Z,12Z,15Z)); catalyst: Phosphatidylethanolamine N-methyltransferase (PEMT); EC 2.1.1.71
4. PE-NMe2(22:4(7Z,10Z,13Z,16Z)/18:3(9Z,12Z,15Z)) + S-Adenosylmethionine => S-Adenosylhomocysteine + PC(22:4(7Z,10Z,13Z,16Z)/18:3(9Z,12Z,15Z)); catalyst: Phosphatidylethanolamine N-methyltransferase (PEMT); EC 2.1.1.71
5. Ethanolamine + Adenosine triphosphate => Adenosine diphosphate + Hydrogen Ion + O-Phosphoethanolamine; catalyst: Choline kinase alpha (CHKA); EC 2.7.1.82
6. Cytidine triphosphate + O-Phosphoethanolamine => CDP-Ethanolamine + Pyrophosphate; catalyst: Ethanolamine-phosphate cytidylyltransferase (PCYT2); EC 2.7.7.14
7. CDP-Ethanolamine + DG(22:4(7Z,10Z,13Z,16Z)/18:3(9Z,12Z,15Z)/0:0) => Cytidine monophosphate + PE(22:4(7Z,10Z,13Z,16Z)/18:3(9Z,12Z,15Z)); catalyst: Choline/ethanolaminephosphotransferase 1 (CEPT1)
8. Choline + Adenosine triphosphate => Adenosine diphosphate + Phosphorylcholine; catalyst: Choline kinase alpha (CHKA)
9. Cytidine triphosphate + Phosphorylcholine => CDP-Choline + Pyrophosphate; catalyst: Choline-phosphate cytidylyltransferase A (PCYT1A); EC 2.7.7.15
10. DG(22:4(7Z,10Z,13Z,16Z)/18:3(9Z,12Z,15Z)/0:0) + CDP-Choline => Cytidine monophosphate + PC(22:4(7Z,10Z,13Z,16Z)/18:3(9Z,12Z,15Z)) + Hydrogen Ion; catalyst: Choline/ethanolaminephosphotransferase 1 (CEPT1)

Proteins:
Phosphatidylethanolamine N-methyltransferase (PEMT, Q9UBM1); Phosphatidylserine decarboxylase proenzyme (PISD, Q9UG56); Ethanolamine-phosphate cytidylyltransferase (PCYT2, Q99447); Choline/ethanolaminephosphotransferase 1 (CEPT1, Q9Y6K0); Choline kinase alpha (CHKA, P35790); Choline-phosphate cytidylyltransferase A (PCYT1A, P49585)

Metabolites:
Adenosine diphosphate; Adenosine triphosphate; CDP-Choline; CDP-Ethanolamine; Carbon dioxide; Choline; Cytidine monophosphate; Cytidine triphosphate; DG(22:4(7Z,10Z,13Z,16Z)/18:3(9Z,12Z,15Z)/0:0); Ethanolamine; Hydrogen Ion; O-Phosphoethanolamine; PC(22:4(7Z,10Z,13Z,16Z)/18:3(9Z,12Z,15Z)); PE(22:4(7Z,10Z,13Z,16Z)/18:3(9Z,12Z,15Z)); PE-NMe(22:4(7Z,10Z,13Z,16Z)/18:3(9Z,12Z,15Z)); PE-NMe2(22:4(7Z,10Z,13Z,16Z)/18:3(9Z,12Z,15Z)); PS(22:4(7Z,10Z,13Z,16Z)/18:3(9Z,12Z,15Z)); Phosphorylcholine; Pyrophosphate; S-Adenosylhomocysteine; S-Adenosylmethionine

Summary:
Phosphatidylcholines (PC) are a class of phospholipids that incorporate a phosphocholine headgroup into a diacylglycerol backbone. They are the most abundant phospholipid in eukaryotic cell membranes and has both structural and signalling roles. In eukaryotes, there exist two phosphatidylcholine biosynthesis pathways: the Kennedy pathway and the methylation pathway. The Kennedy pathway begins with the direct phosphorylation of free choline into phosphocholine followed by conversion into CDP-choline and subsequently phosphatidylcholine. It is the major synthesis route in animals. The methylation pathway involves the 3 successive methylations of phosphatidylethanolamine to form phosphatidylcholine. The first reaction of the Kennedy pathway involves the cytosol-localized enzyme choline/ethanolamine kinase catalyzing the conversion of choline into phosphocholine. Second, choline-phosphate cytidylyltransferase, localized to the endoplasmic reticulum membrane, catalyzes the conversion of phosphocholine to CDP-choline. Last, choline/ethanolaminephosphotransferase catalyzes phosphatidylcholine biosynthesis from CDP-choline. It requires either magnesium or manganese ions as cofactors. A parallel Kennedy pathway forms phosphatidylethanolamine from ethanolamine - the only difference being a different enzyme, ethanolamine-phosphate cytidylyltransferase, catalyzing the second step. Phosphatidylethanolamine is also synthesized from phosphatidylserine in the mitochondrial membrane by phosphatidylserine decarboxylase. Phosphatidylethanolamine funnels into the methylation pathway in which phosphatidylethanolamine N-methyltransferase (PEMT) then catalyzes three sequential N-methylation steps to convert phosphatidylethanolamine to phosphatidylcholine. PEMT uses S-adenosyl-L-methionine as a methyl donor.

References:
PMID 19915674, PMID 22791820, PMID 10893425, PMID 24387990, PMID 24387991, PMID 7918629, PMID 9083101, PMID 14702039